Pathway: Nucleotide excision repair - Anoxybacillus sp. B2M1
KEGG pathway anm03420
Organism: Anoxybacillus sp. B2M1 (Prokaryotes > Bacteria > Bacilli > Anoxybacillus)
The steps and any description are KEGG's general ones. This genome's genes are matched to them by orthology.
Class: Genetic Information Processing > Replication and repair

[Genes]
* mfd (GFC28_2627): transcription-repair coupling factor [K03723; EC 5.6.2.4]
* uvrA (GFC28_3059): excinuclease ABC subunit [K03701]
* uvrA (GFC28_3549): excinuclease ABC subunit [K03701]
* uvrB (GFC28_3058): excinuclease ABC subunit [K03702]
* uvrC (GFC28_3469): excinuclease ABC subunit [K03703]
